One subsystem of Latilactobacillus_curvatus_ELA204023_testmultiplegenomes (TheMEMOLab/SalmonMicrobialGenomeAtlas_SMGA), a genome-scale metabolic model of Latilactobacillus curvatus: 102 reactions and 109 genes.

1. Demand for ATP, Cytosolic
   ATP + H2O → ADP + H+ + phosphate  (cytosol)

2. DNA replication
   → DNA replication  (cytosol)
   Genes: Latilactobacillus_curvatus_ELA204023__testmultiplegenomes.RAST.CDS.1216 or (Latilactobacillus_curvatus_ELA204023__testmultiplegenomes.RAST.CDS.195 and Latilactobacillus_curvatus_ELA204023__testmultiplegenomes.RAST.CDS.204 and Latilactobacillus_curvatus_ELA204023__testmultiplegenomes.RAST.CDS.1671 and Latilactobacillus_curvatus_ELA204023__testmultiplegenomes.RAST.CDS.992 and Latilactobacillus_curvatus_ELA204023__testmultiplegenomes.RAST.CDS.985 and Latilactobacillus_curvatus_ELA204023__testmultiplegenomes.RAST.CDS.237 and Latilactobacillus_curvatus_ELA204023__testmultiplegenomes.RAST.CDS.816 and Latilactobacillus_curvatus_ELA204023__testmultiplegenomes.RAST.CDS.987 and Latilactobacillus_curvatus_ELA204023__testmultiplegenomes.RAST.CDS.214 and Latilactobacillus_curvatus_ELA204023__testmultiplegenomes.RAST.CDS.203 and Latilactobacillus_curvatus_ELA204023__testmultiplegenomes.RAST.CDS.88 and Latilactobacillus_curvatus_ELA204023__testmultiplegenomes.RAST.CDS.626 and Latilactobacillus_curvatus_ELA204023__testmultiplegenomes.RAST.CDS.991 and Latilactobacillus_curvatus_ELA204023__testmultiplegenomes.RAST.CDS.988 and Latilactobacillus_curvatus_ELA204023__testmultiplegenomes.RAST.CDS.1495 and Latilactobacillus_curvatus_ELA204023__testmultiplegenomes.RAST.CDS.620) or Latilactobacillus_curvatus_ELA204023__testmultiplegenomes.RAST.CDS.1440

3. Protein biosynthesis
   → Protein biosynthesis  (cytosol)
   Genes: (Latilactobacillus_curvatus_ELA204023__testmultiplegenomes.RAST.CDS.1496 and (Latilactobacillus_curvatus_ELA204023__testmultiplegenomes.RAST.CDS.643 or Latilactobacillus_curvatus_ELA204023__testmultiplegenomes.RAST.CDS.1326) and Latilactobacillus_curvatus_ELA204023__testmultiplegenomes.RAST.CDS.1399 and Latilactobacillus_curvatus_ELA204023__testmultiplegenomes.RAST.CDS.1664 and Latilactobacillus_curvatus_ELA204023__testmultiplegenomes.RAST.CDS.793 and Latilactobacillus_curvatus_ELA204023__testmultiplegenomes.RAST.CDS.1076 and Latilactobacillus_curvatus_ELA204023__testmultiplegenomes.RAST.CDS.1070 and Latilactobacillus_curvatus_ELA204023__testmultiplegenomes.RAST.CDS.766 and Latilactobacillus_curvatus_ELA204023__testmultiplegenomes.RAST.CDS.1770 and Latilactobacillus_curvatus_ELA204023__testmultiplegenomes.RAST.CDS.1529 and Latilactobacillus_curvatus_ELA204023__testmultiplegenomes.RAST.CDS.774 and Latilactobacillus_curvatus_ELA204023__testmultiplegenomes.RAST.CDS.190 and Latilactobacillus_curvatus_ELA204023__testmultiplegenomes.RAST.CDS.597 and Latilactobacillus_curvatus_ELA204023__testmultiplegenomes.RAST.CDS.1251 and Latilactobacillus_curvatus_ELA204023__testmultiplegenomes.RAST.CDS.984 and Latilactobacillus_curvatus_ELA204023__testmultiplegenomes.RAST.CDS.778 and Latilactobacillus_curvatus_ELA204023__testmultiplegenomes.RAST.CDS.570 and Latilactobacillus_curvatus_ELA204023__testmultiplegenomes.RAST.CDS.779 and Latilactobacillus_curvatus_ELA204023__testmultiplegenomes.RAST.CDS.1249 and Latilactobacillus_curvatus_ELA204023__testmultiplegenomes.RAST.CDS.762 and Latilactobacillus_curvatus_ELA204023__testmultiplegenomes.RAST.CDS.756 and Latilactobacillus_curvatus_ELA204023__testmultiplegenomes.RAST.CDS.782 and Latilactobacillus_curvatus_ELA204023__testmultiplegenomes.RAST.CDS.986 and Latilactobacillus_curvatus_ELA204023__testmultiplegenomes.RAST.CDS.776 and Latilactobacillus_curvatus_ELA204023__testmultiplegenomes.RAST.CDS.814 and Latilactobacillus_curvatus_ELA204023__testmultiplegenomes.RAST.CDS.1102 and Latilactobacillus_curvatus_ELA204023__testmultiplegenomes.RAST.CDS.789 and Latilactobacillus_curvatus_ELA204023__testmultiplegenomes.RAST.CDS.784 and Latilactobacillus_curvatus_ELA204023__testmultiplegenomes.RAST.CDS.815 and Latilactobacillus_curvatus_ELA204023__testmultiplegenomes.RAST.CDS.781 and Latilactobacillus_curvatus_ELA204023__testmultiplegenomes.RAST.CDS.993 and Latilactobacillus_curvatus_ELA204023__testmultiplegenomes.RAST.CDS.83 and (Latilactobacillus_curvatus_ELA204023__testmultiplegenomes.RAST.CDS.688 or Latilactobacillus_curvatus_ELA204023__testmultiplegenomes.RAST.CDS.63) and Latilactobacillus_curvatus_ELA204023__testmultiplegenomes.RAST.CDS.84 and Latilactobacillus_curvatus_ELA204023__testmultiplegenomes.RAST.CDS.788 and Latilactobacillus_curvatus_ELA204023__testmultiplegenomes.RAST.CDS.1503 and Latilactobacillus_curvatus_ELA204023__testmultiplegenomes.RAST.CDS.1660 and Latilactobacillus_curvatus_ELA204023__testmultiplegenomes.RAST.CDS.1458 and Latilactobacillus_curvatus_ELA204023__testmultiplegenomes.RAST.CDS.466 and Latilactobacillus_curvatus_ELA204023__testmultiplegenomes.RAST.CDS.777 and Latilactobacillus_curvatus_ELA204023__testmultiplegenomes.RAST.CDS.783 and Latilactobacillus_curvatus_ELA204023__testmultiplegenomes.RAST.CDS.1206 and Latilactobacillus_curvatus_ELA204023__testmultiplegenomes.RAST.CDS.771 and Latilactobacillus_curvatus_ELA204023__testmultiplegenomes.RAST.CDS.87 and Latilactobacillus_curvatus_ELA204023__testmultiplegenomes.RAST.CDS.794 and Latilactobacillus_curvatus_ELA204023__testmultiplegenomes.RAST.CDS.1431 and Latilactobacillus_curvatus_ELA204023__testmultiplegenomes.RAST.CDS.1474 and Latilactobacillus_curvatus_ELA204023__testmultiplegenomes.RAST.CDS.764 and Latilactobacillus_curvatus_ELA204023__testmultiplegenomes.RAST.CDS.780 and Latilactobacillus_curvatus_ELA204023__testmultiplegenomes.RAST.CDS.765 and Latilactobacillus_curvatus_ELA204023__testmultiplegenomes.RAST.CDS.1443 and Latilactobacillus_curvatus_ELA204023__testmultiplegenomes.RAST.CDS.1442 and Latilactobacillus_curvatus_ELA204023__testmultiplegenomes.RAST.CDS.770 and Latilactobacillus_curvatus_ELA204023__testmultiplegenomes.RAST.CDS.638 and Latilactobacillus_curvatus_ELA204023__testmultiplegenomes.RAST.CDS.119 and Latilactobacillus_curvatus_ELA204023__testmultiplegenomes.RAST.CDS.432 and Latilactobacillus_curvatus_ELA204023__testmultiplegenomes.RAST.CDS.755 and Latilactobacillus_curvatus_ELA204023__testmultiplegenomes.RAST.CDS.775 and Latilactobacillus_curvatus_ELA204023__testmultiplegenomes.RAST.CDS.772 and Latilactobacillus_curvatus_ELA204023__testmultiplegenomes.RAST.CDS.1450 and Latilactobacillus_curvatus_ELA204023__testmultiplegenomes.RAST.CDS.1250 and Latilactobacillus_curvatus_ELA204023__testmultiplegenomes.RAST.CDS.1477 and Latilactobacillus_curvatus_ELA204023__testmultiplegenomes.RAST.CDS.1873 and Latilactobacillus_curvatus_ELA204023__testmultiplegenomes.RAST.CDS.787 and Latilactobacillus_curvatus_ELA204023__testmultiplegenomes.RAST.CDS.64 and Latilactobacillus_curvatus_ELA204023__testmultiplegenomes.RAST.CDS.785 and Latilactobacillus_curvatus_ELA204023__testmultiplegenomes.RAST.CDS.1479 and Latilactobacillus_curvatus_ELA204023__testmultiplegenomes.RAST.CDS.982 and Latilactobacillus_curvatus_ELA204023__testmultiplegenomes.RAST.CDS.632 and Latilactobacillus_curvatus_ELA204023__testmultiplegenomes.RAST.CDS.106 and Latilactobacillus_curvatus_ELA204023__testmultiplegenomes.RAST.CDS.609 and Latilactobacillus_curvatus_ELA204023__testmultiplegenomes.RAST.CDS.1519 and Latilactobacillus_curvatus_ELA204023__testmultiplegenomes.RAST.CDS.786 and Latilactobacillus_curvatus_ELA204023__testmultiplegenomes.RAST.CDS.773) or Latilactobacillus_curvatus_ELA204023__testmultiplegenomes.RAST.CDS.1426 or Latilactobacillus_curvatus_ELA204023__testmultiplegenomes.RAST.CDS.639 or Latilactobacillus_curvatus_ELA204023__testmultiplegenomes.RAST.CDS.631

4. RNA transcription
   → RNA transcription  (cytosol)
   Genes: Latilactobacillus_curvatus_ELA204023__testmultiplegenomes.RAST.CDS.1672 and Latilactobacillus_curvatus_ELA204023__testmultiplegenomes.RAST.CDS.763 and (Latilactobacillus_curvatus_ELA204023__testmultiplegenomes.RAST.CDS.796 or Latilactobacillus_curvatus_ELA204023__testmultiplegenomes.RAST.CDS.493 or Latilactobacillus_curvatus_ELA204023__testmultiplegenomes.RAST.CDS.797 or Latilactobacillus_curvatus_ELA204023__testmultiplegenomes.RAST.CDS.1849) and (Latilactobacillus_curvatus_ELA204023__testmultiplegenomes.RAST.CDS.1849 or Latilactobacillus_curvatus_ELA204023__testmultiplegenomes.RAST.CDS.796 or Latilactobacillus_curvatus_ELA204023__testmultiplegenomes.RAST.CDS.493 or Latilactobacillus_curvatus_ELA204023__testmultiplegenomes.RAST.CDS.797) and Latilactobacillus_curvatus_ELA204023__testmultiplegenomes.RAST.CDS.1029 and Latilactobacillus_curvatus_ELA204023__testmultiplegenomes.RAST.CDS.1229 and Latilactobacillus_curvatus_ELA204023__testmultiplegenomes.RAST.CDS.994 and Latilactobacillus_curvatus_ELA204023__testmultiplegenomes.RAST.CDS.1030 and (Latilactobacillus_curvatus_ELA204023__testmultiplegenomes.RAST.CDS.1439 or Latilactobacillus_curvatus_ELA204023__testmultiplegenomes.RAST.CDS.405)

Boundary reactions, cytosol, leaves the system: Hydroquinone; KDO(2)-lipid IV(A) with laurate.

Boundary reactions, extracellular space, both ways: 1,2-Diacyl-sn-glycerol (dioctadecanoyl, n-C18:0); meso-2,6-Diaminoheptanedioate; 4-hydroxybenzoate; Acetate; Acetaldehyde; N-acetyl-D-glucosamine; S-Adenosyl-L-homocysteine; Allantoin; D-Arabinose; L-arabinose; Arbutin; L-arginine; Arsenobetaine; L-aspartate; Biotin; calcium(2+); Cadmium; cellobiose; Choline; Choline sulfate; chorismate; Chloride; Carbon dioxide; Co2+; cytosine; crotonobetaine; Cu2+; L-cysteine; laurate; Ethanol; Fe3+; Folate; Formate; D-Fructose; galactitol; D-Glucosamine; gamma-butyrobetaine; D-glucose; D-gluconate; L-glutamine; L-glutamate; Glycine; glycine betaine; Glycerol; Gly-Cys; proton; Water; Hg2+; L-histidine; L-isoleucine; potassium; D-lactate; L-leucine; L-lysine; Maltose; D-Mannose; D-Methionine; L-methionine; L-methionine-R-sulfoxide; L-Methionine Sulfoxide; magnesium; Mn2+; D-Mannitol; Sodium; Nicotinate; Ammonium; O2; Ornithine; Lead; L-phenylalanine; Protoheme; hydrogenphosphate; (R)-Pantothenate; L-proline; Putrescine; Pyridoxal; D-ribose; Riboflavin; Salicin; D-glucitol; Siroheme; sulfate; Spermidine; Succinate; Sucrose; Thiamin; L-threonine; Trehalose; L-tryptophan; tetradecanoate (n-C14:0); L-tyrosine; uracil; L-valine; Xanthine; Zinc.

Boundary reactions, cytosol, both ways: Produced biomass.

Genes: Latilactobacillus_curvatus_ELA204023__testmultiplegenomes.RAST.CDS.1216, Latilactobacillus_curvatus_ELA204023__testmultiplegenomes.RAST.CDS.195, Latilactobacillus_curvatus_ELA204023__testmultiplegenomes.RAST.CDS.204, Latilactobacillus_curvatus_ELA204023__testmultiplegenomes.RAST.CDS.1671, Latilactobacillus_curvatus_ELA204023__testmultiplegenomes.RAST.CDS.992, Latilactobacillus_curvatus_ELA204023__testmultiplegenomes.RAST.CDS.985, Latilactobacillus_curvatus_ELA204023__testmultiplegenomes.RAST.CDS.237, Latilactobacillus_curvatus_ELA204023__testmultiplegenomes.RAST.CDS.816, Latilactobacillus_curvatus_ELA204023__testmultiplegenomes.RAST.CDS.987, Latilactobacillus_curvatus_ELA204023__testmultiplegenomes.RAST.CDS.214, Latilactobacillus_curvatus_ELA204023__testmultiplegenomes.RAST.CDS.203, Latilactobacillus_curvatus_ELA204023__testmultiplegenomes.RAST.CDS.88, Latilactobacillus_curvatus_ELA204023__testmultiplegenomes.RAST.CDS.626, Latilactobacillus_curvatus_ELA204023__testmultiplegenomes.RAST.CDS.991, Latilactobacillus_curvatus_ELA204023__testmultiplegenomes.RAST.CDS.988, Latilactobacillus_curvatus_ELA204023__testmultiplegenomes.RAST.CDS.1495, Latilactobacillus_curvatus_ELA204023__testmultiplegenomes.RAST.CDS.620, Latilactobacillus_curvatus_ELA204023__testmultiplegenomes.RAST.CDS.1440, Latilactobacillus_curvatus_ELA204023__testmultiplegenomes.RAST.CDS.1496, Latilactobacillus_curvatus_ELA204023__testmultiplegenomes.RAST.CDS.643, Latilactobacillus_curvatus_ELA204023__testmultiplegenomes.RAST.CDS.1326, Latilactobacillus_curvatus_ELA204023__testmultiplegenomes.RAST.CDS.1399, Latilactobacillus_curvatus_ELA204023__testmultiplegenomes.RAST.CDS.1664, Latilactobacillus_curvatus_ELA204023__testmultiplegenomes.RAST.CDS.793, Latilactobacillus_curvatus_ELA204023__testmultiplegenomes.RAST.CDS.1076, Latilactobacillus_curvatus_ELA204023__testmultiplegenomes.RAST.CDS.1070, Latilactobacillus_curvatus_ELA204023__testmultiplegenomes.RAST.CDS.766, Latilactobacillus_curvatus_ELA204023__testmultiplegenomes.RAST.CDS.1770, Latilactobacillus_curvatus_ELA204023__testmultiplegenomes.RAST.CDS.1529, Latilactobacillus_curvatus_ELA204023__testmultiplegenomes.RAST.CDS.774, Latilactobacillus_curvatus_ELA204023__testmultiplegenomes.RAST.CDS.190, Latilactobacillus_curvatus_ELA204023__testmultiplegenomes.RAST.CDS.597, Latilactobacillus_curvatus_ELA204023__testmultiplegenomes.RAST.CDS.1251, Latilactobacillus_curvatus_ELA204023__testmultiplegenomes.RAST.CDS.984, Latilactobacillus_curvatus_ELA204023__testmultiplegenomes.RAST.CDS.778, Latilactobacillus_curvatus_ELA204023__testmultiplegenomes.RAST.CDS.570, Latilactobacillus_curvatus_ELA204023__testmultiplegenomes.RAST.CDS.779, Latilactobacillus_curvatus_ELA204023__testmultiplegenomes.RAST.CDS.1249, Latilactobacillus_curvatus_ELA204023__testmultiplegenomes.RAST.CDS.762, Latilactobacillus_curvatus_ELA204023__testmultiplegenomes.RAST.CDS.756, Latilactobacillus_curvatus_ELA204023__testmultiplegenomes.RAST.CDS.782, Latilactobacillus_curvatus_ELA204023__testmultiplegenomes.RAST.CDS.986, Latilactobacillus_curvatus_ELA204023__testmultiplegenomes.RAST.CDS.776, Latilactobacillus_curvatus_ELA204023__testmultiplegenomes.RAST.CDS.814, Latilactobacillus_curvatus_ELA204023__testmultiplegenomes.RAST.CDS.1102, Latilactobacillus_curvatus_ELA204023__testmultiplegenomes.RAST.CDS.789, Latilactobacillus_curvatus_ELA204023__testmultiplegenomes.RAST.CDS.784, Latilactobacillus_curvatus_ELA204023__testmultiplegenomes.RAST.CDS.815, Latilactobacillus_curvatus_ELA204023__testmultiplegenomes.RAST.CDS.781, Latilactobacillus_curvatus_ELA204023__testmultiplegenomes.RAST.CDS.993, Latilactobacillus_curvatus_ELA204023__testmultiplegenomes.RAST.CDS.83, Latilactobacillus_curvatus_ELA204023__testmultiplegenomes.RAST.CDS.688, Latilactobacillus_curvatus_ELA204023__testmultiplegenomes.RAST.CDS.63, Latilactobacillus_curvatus_ELA204023__testmultiplegenomes.RAST.CDS.84, Latilactobacillus_curvatus_ELA204023__testmultiplegenomes.RAST.CDS.788, Latilactobacillus_curvatus_ELA204023__testmultiplegenomes.RAST.CDS.1503, Latilactobacillus_curvatus_ELA204023__testmultiplegenomes.RAST.CDS.1660, Latilactobacillus_curvatus_ELA204023__testmultiplegenomes.RAST.CDS.1458, Latilactobacillus_curvatus_ELA204023__testmultiplegenomes.RAST.CDS.466, Latilactobacillus_curvatus_ELA204023__testmultiplegenomes.RAST.CDS.777, Latilactobacillus_curvatus_ELA204023__testmultiplegenomes.RAST.CDS.783, Latilactobacillus_curvatus_ELA204023__testmultiplegenomes.RAST.CDS.1206, Latilactobacillus_curvatus_ELA204023__testmultiplegenomes.RAST.CDS.771, Latilactobacillus_curvatus_ELA204023__testmultiplegenomes.RAST.CDS.87, Latilactobacillus_curvatus_ELA204023__testmultiplegenomes.RAST.CDS.794, Latilactobacillus_curvatus_ELA204023__testmultiplegenomes.RAST.CDS.1431, Latilactobacillus_curvatus_ELA204023__testmultiplegenomes.RAST.CDS.1474, Latilactobacillus_curvatus_ELA204023__testmultiplegenomes.RAST.CDS.764, Latilactobacillus_curvatus_ELA204023__testmultiplegenomes.RAST.CDS.780, Latilactobacillus_curvatus_ELA204023__testmultiplegenomes.RAST.CDS.765, Latilactobacillus_curvatus_ELA204023__testmultiplegenomes.RAST.CDS.1443, Latilactobacillus_curvatus_ELA204023__testmultiplegenomes.RAST.CDS.1442, Latilactobacillus_curvatus_ELA204023__testmultiplegenomes.RAST.CDS.770, Latilactobacillus_curvatus_ELA204023__testmultiplegenomes.RAST.CDS.638, Latilactobacillus_curvatus_ELA204023__testmultiplegenomes.RAST.CDS.119, Latilactobacillus_curvatus_ELA204023__testmultiplegenomes.RAST.CDS.432, Latilactobacillus_curvatus_ELA204023__testmultiplegenomes.RAST.CDS.755, Latilactobacillus_curvatus_ELA204023__testmultiplegenomes.RAST.CDS.775, Latilactobacillus_curvatus_ELA204023__testmultiplegenomes.RAST.CDS.772, Latilactobacillus_curvatus_ELA204023__testmultiplegenomes.RAST.CDS.1450, Latilactobacillus_curvatus_ELA204023__testmultiplegenomes.RAST.CDS.1250, Latilactobacillus_curvatus_ELA204023__testmultiplegenomes.RAST.CDS.1477, Latilactobacillus_curvatus_ELA204023__testmultiplegenomes.RAST.CDS.1873, Latilactobacillus_curvatus_ELA204023__testmultiplegenomes.RAST.CDS.787, Latilactobacillus_curvatus_ELA204023__testmultiplegenomes.RAST.CDS.64, Latilactobacillus_curvatus_ELA204023__testmultiplegenomes.RAST.CDS.785, Latilactobacillus_curvatus_ELA204023__testmultiplegenomes.RAST.CDS.1479, Latilactobacillus_curvatus_ELA204023__testmultiplegenomes.RAST.CDS.982, Latilactobacillus_curvatus_ELA204023__testmultiplegenomes.RAST.CDS.632, Latilactobacillus_curvatus_ELA204023__testmultiplegenomes.RAST.CDS.106, Latilactobacillus_curvatus_ELA204023__testmultiplegenomes.RAST.CDS.609, Latilactobacillus_curvatus_ELA204023__testmultiplegenomes.RAST.CDS.1519, Latilactobacillus_curvatus_ELA204023__testmultiplegenomes.RAST.CDS.786, Latilactobacillus_curvatus_ELA204023__testmultiplegenomes.RAST.CDS.773, Latilactobacillus_curvatus_ELA204023__testmultiplegenomes.RAST.CDS.1426, Latilactobacillus_curvatus_ELA204023__testmultiplegenomes.RAST.CDS.639, Latilactobacillus_curvatus_ELA204023__testmultiplegenomes.RAST.CDS.631, Latilactobacillus_curvatus_ELA204023__testmultiplegenomes.RAST.CDS.1672, Latilactobacillus_curvatus_ELA204023__testmultiplegenomes.RAST.CDS.763, Latilactobacillus_curvatus_ELA204023__testmultiplegenomes.RAST.CDS.796, Latilactobacillus_curvatus_ELA204023__testmultiplegenomes.RAST.CDS.493, Latilactobacillus_curvatus_ELA204023__testmultiplegenomes.RAST.CDS.797, Latilactobacillus_curvatus_ELA204023__testmultiplegenomes.RAST.CDS.1849, Latilactobacillus_curvatus_ELA204023__testmultiplegenomes.RAST.CDS.1029, Latilactobacillus_curvatus_ELA204023__testmultiplegenomes.RAST.CDS.1229, Latilactobacillus_curvatus_ELA204023__testmultiplegenomes.RAST.CDS.994, Latilactobacillus_curvatus_ELA204023__testmultiplegenomes.RAST.CDS.1030, Latilactobacillus_curvatus_ELA204023__testmultiplegenomes.RAST.CDS.1439, Latilactobacillus_curvatus_ELA204023__testmultiplegenomes.RAST.CDS.405

Subsystem: Exchange/demand reaction